A KEGG organism pathway
Organism: Gordonia sp. SMJS1 (Prokaryotes > Bacteria > Actinomycetota > Gordonia)
Genes are placed on KEGG's reference pathway by orthology. The organism may not use every step.
Only part of this genome's gene assignments is listed here. (part 1 of 5)

Reaction sequence 1 (genes listed for only part of it):
1) Palmitoyl-CoA <=> trans-Hexadec-2-enoyl-CoA. Palmitoyl-CoA + FAD <=> trans-Hexadec-2-enoyl-CoA + FADH2 (R01279, EC 1.3.3.6, 1.3.8.7). Catalysed by acyl-CoA oxidase: QAD21_04665; acyl-CoA dehydrogenase: QAD21_04045, QAD21_06000, QAD21_08740, QAD21_13100, QAD21_17315, QAD21_18660, QAD21_20445, QAD21_22185, QAD21_22565, QAD21_23575.
2) trans-Hexadec-2-enoyl-CoA <=> (S)-3-Hydroxyhexadecanoyl-CoA. (S)-3-Hydroxyhexadecanoyl-CoA <=> trans-Hexadec-2-enoyl-CoA + H2O (R04738, EC 4.2.1.17). Catalysed by enoyl-CoA hydratase: QAD21_04055, QAD21_16400, QAD21_20375; 3-hydroxyacyl-CoA dehydrogenase / enoyl-CoA hydratase / 3-hydroxybutyryl-CoA epimerase: QAD21_22080.
3) (S)-3-Hydroxyhexadecanoyl-CoA <=> 3-Oxopalmitoyl-CoA. (S)-3-Hydroxyhexadecanoyl-CoA + NAD+ <=> 3-Oxopalmitoyl-CoA + NADH + H+ (R04737, EC 1.1.1.35). Catalysed by 3-hydroxyacyl-CoA dehydrogenase / enoyl-CoA hydratase / 3-hydroxybutyryl-CoA epimerase: QAD21_22080.
4) 3-Oxopalmitoyl-CoA <=> Tetradecanoyl-CoA + Acetyl-CoA. Tetradecanoyl-CoA + Acetyl-CoA <=> CoA + 3-Oxopalmitoyl-CoA (R03991, EC 2.3.1.16). Catalysed by acetyl-CoA acyltransferase: QAD21_02150, QAD21_07155, QAD21_13085, QAD21_13510, QAD21_19365, QAD21_19465.
5) Tetradecanoyl-CoA <=> trans-Tetradec-2-enoyl-CoA. Tetradecanoyl-CoA + FAD <=> trans-Tetradec-2-enoyl-CoA + FADH2 (R03990, EC 1.3.3.6, 1.3.8.7). Catalysed by acyl-CoA oxidase: QAD21_04665; acyl-CoA dehydrogenase: QAD21_04045, QAD21_06000, QAD21_08740, QAD21_13100, QAD21_17315, QAD21_18660, QAD21_20445, QAD21_22185, QAD21_22565, QAD21_23575.
6) trans-Tetradec-2-enoyl-CoA <=> (S)-3-Hydroxytetradecanoyl-CoA. (S)-3-Hydroxytetradecanoyl-CoA <=> trans-Tetradec-2-enoyl-CoA + H2O (R04740, EC 4.2.1.17). Catalysed by enoyl-CoA hydratase: QAD21_04055, QAD21_16400, QAD21_20375; 3-hydroxyacyl-CoA dehydrogenase / enoyl-CoA hydratase / 3-hydroxybutyryl-CoA epimerase: QAD21_22080.
7) (S)-3-Hydroxytetradecanoyl-CoA <=> 3-Oxotetradecanoyl-CoA. (S)-3-Hydroxytetradecanoyl-CoA + NAD+ <=> 3-Oxotetradecanoyl-CoA + NADH (R04739, EC 1.1.1.35). Catalysed by 3-hydroxyacyl-CoA dehydrogenase / enoyl-CoA hydratase / 3-hydroxybutyryl-CoA epimerase: QAD21_22080.
8) 3-Oxotetradecanoyl-CoA <=> Lauroyl-CoA + Acetyl-CoA. Lauroyl-CoA + Acetyl-CoA <=> CoA + 3-Oxotetradecanoyl-CoA (R03858, EC 2.3.1.16). Catalysed by acetyl-CoA acyltransferase: QAD21_02150, QAD21_07155, QAD21_13085, QAD21_13510, QAD21_19365, QAD21_19465.
9) Lauroyl-CoA <=> 2-trans-Dodecenoyl-CoA. Lauroyl-CoA + FAD <=> 2-trans-Dodecenoyl-CoA + FADH2 (R03857, EC 1.3.3.6, 1.3.8.7). Catalysed by acyl-CoA oxidase: QAD21_04665; acyl-CoA dehydrogenase: QAD21_04045, QAD21_06000, QAD21_08740, QAD21_13100, QAD21_17315, QAD21_18660, QAD21_20445, QAD21_22185, QAD21_22565, QAD21_23575.
10) 2-trans-Dodecenoyl-CoA <=> (S)-3-Hydroxydodecanoyl-CoA. (S)-3-Hydroxydodecanoyl-CoA <=> 2-trans-Dodecenoyl-CoA + H2O (R04170, EC 4.2.1.17). Catalysed by enoyl-CoA hydratase: QAD21_04055, QAD21_16400, QAD21_20375; 3-hydroxyacyl-CoA dehydrogenase / enoyl-CoA hydratase / 3-hydroxybutyryl-CoA epimerase: QAD21_22080.
11) (S)-3-Hydroxydodecanoyl-CoA <=> 3-Oxododecanoyl-CoA. (S)-3-Hydroxydodecanoyl-CoA + NAD+ <=> 3-Oxododecanoyl-CoA + NADH + H+ (R04741, EC 1.1.1.35). Catalysed by 3-hydroxyacyl-CoA dehydrogenase / enoyl-CoA hydratase / 3-hydroxybutyryl-CoA epimerase: QAD21_22080.
12) 3-Oxododecanoyl-CoA <=> Decanoyl-CoA + Acetyl-CoA. Decanoyl-CoA + Acetyl-CoA <=> CoA + 3-Oxododecanoyl-CoA (R04742, EC 2.3.1.16). Catalysed by acetyl-CoA acyltransferase: QAD21_02150, QAD21_07155, QAD21_13085, QAD21_13510, QAD21_19365, QAD21_19465.
13) Decanoyl-CoA <=> trans-Dec-2-enoyl-CoA. Decanoyl-CoA + FAD <=> trans-Dec-2-enoyl-CoA + FADH2 (R04754, EC 1.3.3.6, 1.3.8.7). Catalysed by acyl-CoA oxidase: QAD21_04665; acyl-CoA dehydrogenase: QAD21_04045, QAD21_06000, QAD21_08740, QAD21_13100, QAD21_17315, QAD21_18660, QAD21_20445, QAD21_22185, QAD21_22565, QAD21_23575.
14) trans-Dec-2-enoyl-CoA <=> (S)-Hydroxydecanoyl-CoA. (S)-Hydroxydecanoyl-CoA <=> trans-Dec-2-enoyl-CoA + H2O (R04744, EC 4.2.1.17). Catalysed by enoyl-CoA hydratase: QAD21_04055, QAD21_16400, QAD21_20375; 3-hydroxyacyl-CoA dehydrogenase / enoyl-CoA hydratase / 3-hydroxybutyryl-CoA epimerase: QAD21_22080.
15) (S)-Hydroxydecanoyl-CoA <=> 3-Oxodecanoyl-CoA. Reaction R04743.
16) 3-Oxodecanoyl-CoA <=> Octanoyl-CoA + Acetyl-CoA. Octanoyl-CoA + Acetyl-CoA <=> CoA + 3-Oxodecanoyl-CoA (R03778, EC 2.3.1.16). Catalysed by acetyl-CoA acyltransferase: QAD21_02150, QAD21_07155, QAD21_13085, QAD21_13510, QAD21_19365, QAD21_19465.
17) Octanoyl-CoA <=> trans-Oct-2-enoyl-CoA. Octanoyl-CoA + FAD <=> trans-Oct-2-enoyl-CoA + FADH2 (R03777, EC 1.3.3.6, 1.3.8.7). Catalysed by acyl-CoA oxidase: QAD21_04665; acyl-CoA dehydrogenase: QAD21_04045, QAD21_06000, QAD21_08740, QAD21_13100, QAD21_17315, QAD21_18660, QAD21_20445, QAD21_22185, QAD21_22565, QAD21_23575.
18) trans-Oct-2-enoyl-CoA <=> (S)-3-Hydroxyoctanoyl-CoA. (S)-3-Hydroxyoctanoyl-CoA <=> trans-Oct-2-enoyl-CoA + H2O (R04746, EC 4.2.1.17). Catalysed by enoyl-CoA hydratase: QAD21_04055, QAD21_16400, QAD21_20375; 3-hydroxyacyl-CoA dehydrogenase / enoyl-CoA hydratase / 3-hydroxybutyryl-CoA epimerase: QAD21_22080.
19) (S)-3-Hydroxyoctanoyl-CoA <=> 3-Oxooctanoyl-CoA. (S)-3-Hydroxyoctanoyl-CoA + NAD+ <=> 3-Oxooctanoyl-CoA + NADH + H+ (R04745, EC 1.1.1.35). Catalysed by 3-hydroxyacyl-CoA dehydrogenase / enoyl-CoA hydratase / 3-hydroxybutyryl-CoA epimerase: QAD21_22080.
20) 3-Oxooctanoyl-CoA <=> Hexanoyl-CoA + Acetyl-CoA. Hexanoyl-CoA + Acetyl-CoA <=> CoA + 3-Oxooctanoyl-CoA (R04747, EC 2.3.1.16). Catalysed by acetyl-CoA acyltransferase: QAD21_02150, QAD21_07155, QAD21_13085, QAD21_13510, QAD21_19365, QAD21_19465.
21) Hexanoyl-CoA <=> trans-Hex-2-enoyl-CoA. Hexanoyl-CoA + FAD <=> trans-Hex-2-enoyl-CoA + FADH2 (R04751, EC 1.3.3.6, 1.3.8.7). Catalysed by acyl-CoA oxidase: QAD21_04665; acyl-CoA dehydrogenase: QAD21_04045, QAD21_06000, QAD21_08740, QAD21_13100, QAD21_17315, QAD21_18660, QAD21_20445, QAD21_22185, QAD21_22565, QAD21_23575.
22) trans-Hex-2-enoyl-CoA <=> (S)-Hydroxyhexanoyl-CoA. (S)-Hydroxyhexanoyl-CoA <=> trans-Hex-2-enoyl-CoA + H2O (R04749, EC 4.2.1.17). Catalysed by enoyl-CoA hydratase: QAD21_04055, QAD21_16400, QAD21_20375; 3-hydroxyacyl-CoA dehydrogenase / enoyl-CoA hydratase / 3-hydroxybutyryl-CoA epimerase: QAD21_22080.
23) (S)-Hydroxyhexanoyl-CoA <=> 3-Oxohexanoyl-CoA. (S)-Hydroxyhexanoyl-CoA + NAD+ <=> 3-Oxohexanoyl-CoA + NADH + H+ (R04748, EC 1.1.1.35). Catalysed by 3-hydroxyacyl-CoA dehydrogenase / enoyl-CoA hydratase / 3-hydroxybutyryl-CoA epimerase: QAD21_22080.
24) 3-Oxohexanoyl-CoA <=> Butanoyl-CoA + Acetyl-CoA. Acetyl-CoA + Butanoyl-CoA <=> CoA + 3-Oxohexanoyl-CoA (R01177, EC 2.3.1.16, 2.3.1.9). Catalysed by acetyl-CoA C-acetyltransferase: QAD21_07180, QAD21_09370, QAD21_16780, QAD21_19335, QAD21_20365, QAD21_20455, QAD21_21770, QAD21_22085; acetyl-CoA acyltransferase: QAD21_02150, QAD21_07155, QAD21_13085, QAD21_13510, QAD21_19365, QAD21_19465.
25) Butanoyl-CoA <=> Crotonoyl-CoA. Butanoyl-CoA + FAD <=> FADH2 + Crotonoyl-CoA (R01175, EC 1.3.3.6, 1.3.8.7). Catalysed by acyl-CoA oxidase: QAD21_04665; acyl-CoA dehydrogenase: QAD21_04045, QAD21_06000, QAD21_08740, QAD21_13100, QAD21_17315, QAD21_18660, QAD21_20445, QAD21_22185, QAD21_22565, QAD21_23575.
26) Crotonoyl-CoA <=> (S)-3-Hydroxybutanoyl-CoA. (S)-3-Hydroxybutanoyl-CoA <=> Crotonoyl-CoA + H2O (R03026, EC 4.2.1.17). Catalysed by enoyl-CoA hydratase: QAD21_04055, QAD21_16400, QAD21_20375; 3-hydroxyacyl-CoA dehydrogenase / enoyl-CoA hydratase / 3-hydroxybutyryl-CoA epimerase: QAD21_22080.
27) (S)-3-Hydroxybutanoyl-CoA <=> Acetoacetyl-CoA. (S)-3-Hydroxybutanoyl-CoA + NAD+ <=> Acetoacetyl-CoA + NADH + H+ (R01975, EC 1.1.1.35). Catalysed by 3-hydroxyacyl-CoA dehydrogenase / enoyl-CoA hydratase / 3-hydroxybutyryl-CoA epimerase: QAD21_22080.
28) Acetoacetyl-CoA <=> Acetyl-CoA. 2 Acetyl-CoA <=> CoA + Acetoacetyl-CoA (R00238, EC 2.3.1.16, 2.3.1.9). Catalysed by acetyl-CoA C-acetyltransferase: QAD21_07180, QAD21_09370, QAD21_16780, QAD21_19335, QAD21_20365, QAD21_20455, QAD21_21770, QAD21_22085; acetyl-CoA acyltransferase: QAD21_02150, QAD21_07155, QAD21_13085, QAD21_13510, QAD21_19365, QAD21_19465.

Reaction sequence 2:
1) Acetyl-CoA + Oxaloacetate <=> Citrate. Citrate + CoA <=> Acetyl-CoA + H2O + Oxaloacetate (R00351, EC 2.3.3.1). Catalysed by citrate synthase: QAD21_06080, QAD21_06140.
2) Citrate <=> Isocitrate. Citrate <=> cis-Aconitate + H2O (R01325, EC 4.2.1.3). Catalysed by aconitate hydratase A / 2-methylisocitrate dehydratase: QAD21_11595, acnA (QAD21_23520). Then: Isocitrate <=> cis-Aconitate + H2O (R01900, EC 4.2.1.3). Catalysed by aconitate hydratase A / 2-methylisocitrate dehydratase: QAD21_11595, acnA. Alternatively: Citrate <=> Isocitrate (R01324, EC 4.2.1.3). Catalysed by aconitate hydratase A / 2-methylisocitrate dehydratase: QAD21_11595, acnA.
3) Isocitrate <=> 2-Oxoglutarate. Isocitrate + NADP+ <=> Oxalosuccinate + NADPH + H+ (R01899, EC 1.1.1.42). Catalysed by isocitrate dehydrogenase: QAD21_19995. Then: Oxalosuccinate <=> 2-Oxoglutarate + CO2 (R00268, EC 1.1.1.42). Catalysed by isocitrate dehydrogenase: QAD21_19995. Alternatively: Isocitrate + NADP+ <=> 2-Oxoglutarate + CO2 + NADPH + H+ (R00267, EC 1.1.1.42). Catalysed by isocitrate dehydrogenase: QAD21_19995.
4) 2-Oxoglutarate + Enzyme N6-(lipoyl)lysine => [Dihydrolipoyllysine-residue succinyltransferase] S-succinyldihydrolipoyllysine. 2-Oxoglutarate + Thiamin diphosphate <=> 3-Carboxy-1-hydroxypropyl-ThPP + CO2 (R00621, EC 1.2.4.2). Catalysed by multifunctional 2-oxoglutarate metabolism enzyme: QAD21_09105. Then: 3-Carboxy-1-hydroxypropyl-ThPP + Enzyme N6-(lipoyl)lysine <=> [Dihydrolipoyllysine-residue succinyltransferase] S-succinyldihydrolipoyllysine + Thiamin diphosphate (R03316, EC 1.2.4.2). Catalysed by multifunctional 2-oxoglutarate metabolism enzyme: QAD21_09105. Alternatively: 2-Oxoglutarate + Enzyme N6-(lipoyl)lysine <=> [Dihydrolipoyllysine-residue succinyltransferase] S-succinyldihydrolipoyllysine + CO2 (R01700, EC 1.2.4.2). Catalysed by multifunctional 2-oxoglutarate metabolism enzyme: QAD21_09105.
5) [Dihydrolipoyllysine-residue succinyltransferase] S-succinyldihydrolipoyllysine => Succinyl-CoA + Enzyme N6-(dihydrolipoyl)lysine. Succinyl-CoA + Enzyme N6-(dihydrolipoyl)lysine <=> CoA + [Dihydrolipoyllysine-residue succinyltransferase] S-succinyldihydrolipoyllysine (R02570, EC 2.3.1.61). Catalysed by multifunctional 2-oxoglutarate metabolism enzyme: QAD21_09105.
6) Enzyme N6-(dihydrolipoyl)lysine <=> Enzyme N6-(lipoyl)lysine. Enzyme N6-(dihydrolipoyl)lysine + NAD+ <=> Enzyme N6-(lipoyl)lysine + NADH + H+ (R07618, EC 1.8.1.4). Catalysed by dihydrolipoyl dehydrogenase: lpdA (QAD21_03375), lpdA (QAD21_22880).
7) Succinyl-CoA <=> Succinate. ATP + Succinate + CoA <=> ADP + Orthophosphate + Succinyl-CoA (R00405, EC 6.2.1.5). Catalysed by succinyl-CoA synthetase alpha subunit: sucD (QAD21_06495); succinyl-CoA synthetase beta subunit: sucC (QAD21_06490).
8) Succinate <=> Fumarate. Quinone + Succinate <=> Hydroquinone + Fumarate (R02164, EC 1.3.5.1). Catalysed by succinate dehydrogenase flavoprotein subunit: sdhA (QAD21_08365), QAD21_14490; succinate dehydrogenase iron-sulfur subunit: QAD21_08360, QAD21_14485; succinate dehydrogenase cytochrome b subunit: sdhC (QAD21_08375); succinate dehydrogenase membrane anchor subunit: QAD21_08370.
9) Fumarate <=> (S)-Malate. (S)-Malate <=> Fumarate + H2O (R01082, EC 4.2.1.2). Catalysed by fumarate hydratase, class I: QAD21_07965; fumarate hydratase, class II: QAD21_07960.
10) (S)-Malate <=> Oxaloacetate. (S)-Malate + NAD+ <=> Oxaloacetate + NADH + H+ (R00342, EC 1.1.1.37). Catalysed by malate dehydrogenase: QAD21_13885. Alternatively: (S)-Malate + Quinone <=> Oxaloacetate + Hydroquinone (R00361, EC 1.1.5.4). Catalysed by malate dehydrogenase (quinone): mqo (QAD21_10260).

Reaction sequence 3:
1) Pyruvate <=> (S)-2-Acetolactate. (S)-2-Acetolactate + CO2 <=> 2 Pyruvate (R00226, EC 2.2.1.6). Catalysed by acetolactate synthase I/III small subunit: ilvN (QAD21_16225).
2) (S)-2-Acetolactate <=> 3-Hydroxy-3-methyl-2-oxobutanoic acid (R05071, EC 1.1.1.86). Catalysed by ketol-acid reductoisomerase: ilvC (QAD21_16220).
3) 3-Hydroxy-3-methyl-2-oxobutanoic acid => (R)-2,3-Dihydroxy-3-methylbutanoate. (R)-2,3-Dihydroxy-3-methylbutanoate + NADP+ <=> 3-Hydroxy-3-methyl-2-oxobutanoic acid + NADPH + H+ (R04440, EC 1.1.1.86). Catalysed by ketol-acid reductoisomerase: ilvC.
- Alternative to steps 2-3: (S)-2-Acetolactate => (R)-2,3-Dihydroxy-3-methylbutanoate. (R)-2,3-Dihydroxy-3-methylbutanoate + NADP+ <=> (S)-2-Acetolactate + NADPH + H+ (R04439, EC 1.1.1.86). Catalysed by ketol-acid reductoisomerase: ilvC.
4) (R)-2,3-Dihydroxy-3-methylbutanoate <=> 3-Methyl-2-oxobutanoic acid. (R)-2,3-Dihydroxy-3-methylbutanoate <=> 3-Methyl-2-oxobutanoic acid + H2O (R04441, EC 4.2.1.9). Catalysed by dihydroxy-acid dehydratase: ilvD (QAD21_16245), ilvD (QAD21_23300).
5) 3-Methyl-2-oxobutanoic acid <=> L-Valine. L-Valine + 2-Oxoglutarate <=> 3-Methyl-2-oxobutanoic acid + L-Glutamate (R01214, EC 2.6.1.42). Catalysed by branched-chain amino acid aminotransferase: QAD21_15275.
6) New starting compound: 2-Oxobutanoate <=> (S)-2-Aceto-2-hydroxybutanoate. Pyruvate + 2-Oxobutanoate <=> (S)-2-Aceto-2-hydroxybutanoate + CO2 (R08648, EC 2.2.1.6). Catalysed by acetolactate synthase I/III small subunit: ilvN.
7) (S)-2-Aceto-2-hydroxybutanoate <=> (R)-3-Hydroxy-3-methyl-2-oxopentanoate (R05069, EC 1.1.1.86). Catalysed by ketol-acid reductoisomerase: ilvC.
8) (R)-3-Hydroxy-3-methyl-2-oxopentanoate => (R)-2,3-Dihydroxy-3-methylpentanoate. (R)-2,3-Dihydroxy-3-methylpentanoate + NADP+ <=> (R)-3-Hydroxy-3-methyl-2-oxopentanoate + NADPH + H+ (R05068, EC 1.1.1.86). Catalysed by ketol-acid reductoisomerase: ilvC.
9) (R)-2,3-Dihydroxy-3-methylpentanoate <=> (S)-3-Methyl-2-oxopentanoic acid. (R)-2,3-Dihydroxy-3-methylpentanoate <=> (S)-3-Methyl-2-oxopentanoic acid + H2O (R05070, EC 4.2.1.9). Catalysed by dihydroxy-acid dehydratase: ilvD.
10) (S)-3-Methyl-2-oxopentanoic acid <=> L-Isoleucine. L-Isoleucine + 2-Oxoglutarate <=> (S)-3-Methyl-2-oxopentanoic acid + L-Glutamate (R02199, EC 2.6.1.42). Catalysed by branched-chain amino acid aminotransferase: QAD21_15275.

Reaction sequence 4 (genes listed for only part of it):
1) 5-Phospho-alpha-D-ribose 1-diphosphate + L-Glutamine <=> 5-Phosphoribosylamine. 5-Phosphoribosylamine + Diphosphate + L-Glutamate <=> L-Glutamine + 5-Phospho-alpha-D-ribose 1-diphosphate + H2O (R01072, EC 2.4.2.14). Catalysed by amidophosphoribosyltransferase: purF (QAD21_04265).
2) 5-Phosphoribosylamine <=> 5'-Phosphoribosylglycinamide. ATP + 5-Phosphoribosylamine + Glycine <=> ADP + Orthophosphate + 5'-Phosphoribosylglycinamide (R04144, EC 6.3.4.13). Catalysed by phosphoribosylamine---glycine ligase: purD (QAD21_03735).
3) 5'-Phosphoribosylglycinamide <=> 5'-Phosphoribosyl-N-formylglycinamide. 10-Formyltetrahydrofolate + 5'-Phosphoribosylglycinamide <=> Tetrahydrofolate + 5'-Phosphoribosyl-N-formylglycinamide (R04325, EC 2.1.2.2). Catalysed by phosphoribosylglycinamide formyltransferase 1: purN (QAD21_06595). Alternatively: Formate + ATP + 5'-Phosphoribosylglycinamide <=> ADP + Orthophosphate + 5'-Phosphoribosyl-N-formylglycinamide (R06974, EC 6.3.1.21). Catalysed by phosphoribosylglycinamide formyltransferase 2: purT (QAD21_19735).
4) 5'-Phosphoribosyl-N-formylglycinamide <=> 2-(Formamido)-N1-(5'-phosphoribosyl)acetamidine. ATP + 5'-Phosphoribosyl-N-formylglycinamide + L-Glutamine + H2O <=> ADP + Orthophosphate + 2-(Formamido)-N1-(5'-phosphoribosyl)acetamidine + L-Glutamate (R04463, EC 6.3.5.3). Catalysed by phosphoribosylformylglycinamidine synthase subunit PurS: purS (QAD21_03805); phosphoribosylformylglycinamidine synthase subunit PurQ / glutaminase: purQ (QAD21_03810); phosphoribosylformylglycinamidine synthase subunit PurL: purL (QAD21_04220).
5) 2-(Formamido)-N1-(5'-phosphoribosyl)acetamidine <=> Aminoimidazole ribotide. ATP + 2-(Formamido)-N1-(5'-phosphoribosyl)acetamidine <=> ADP + Orthophosphate + Aminoimidazole ribotide (R04208, EC 6.3.3.1). Catalysed by phosphoribosylformylglycinamidine cyclo-ligase: purM (QAD21_04270).
6) Aminoimidazole ribotide <=> 5-Carboxyamino-1-(5-phospho-D-ribosyl)imidazole. ATP + Aminoimidazole ribotide + HCO3- <=> ADP + Orthophosphate + 5-Carboxyamino-1-(5-phospho-D-ribosyl)imidazole (R07404, EC 6.3.4.18). Catalysed by 5-(carboxyamino)imidazole ribonucleotide synthase: QAD21_08865.
7) 5-Carboxyamino-1-(5-phospho-D-ribosyl)imidazole <=> 1-(5-Phospho-D-ribosyl)-5-amino-4-imidazolecarboxylate (R07405, EC 5.4.99.18). Catalysed by 5-(carboxyamino)imidazole ribonucleotide mutase: purE (QAD21_08870).
8) 1-(5-Phospho-D-ribosyl)-5-amino-4-imidazolecarboxylate <=> 1-(5'-Phosphoribosyl)-5-amino-4-(N-succinocarboxamide)-imidazole. Reaction R04591.
9) 1-(5'-Phosphoribosyl)-5-amino-4-(N-succinocarboxamide)-imidazole <=> 1-(5'-Phosphoribosyl)-5-amino-4-imidazolecarboxamide. 1-(5'-Phosphoribosyl)-5-amino-4-(N-succinocarboxamide)-imidazole <=> Fumarate + 1-(5'-Phosphoribosyl)-5-amino-4-imidazolecarboxamide (R04559, EC 4.3.2.2). Catalysed by adenylosuccinate lyase: purB (QAD21_03770).
10) 1-(5'-Phosphoribosyl)-5-amino-4-imidazolecarboxamide <=> 1-(5'-Phosphoribosyl)-5-formamido-4-imidazolecarboxamide. 10-Formyltetrahydrofolate + 1-(5'-Phosphoribosyl)-5-amino-4-imidazolecarboxamide <=> Tetrahydrofolate + 1-(5'-Phosphoribosyl)-5-formamido-4-imidazolecarboxamide (R04560, EC 2.1.2.3). Catalysed by phosphoribosylaminoimidazolecarboxamide formyltransferase / IMP cyclohydrolase: purH (QAD21_06600).
11) 1-(5'-Phosphoribosyl)-5-formamido-4-imidazolecarboxamide <=> IMP. IMP + H2O <=> 1-(5'-Phosphoribosyl)-5-formamido-4-imidazolecarboxamide (R01127, EC 3.5.4.10). Catalysed by phosphoribosylaminoimidazolecarboxamide formyltransferase / IMP cyclohydrolase: purH.

Reaction sequence 5 (genes listed for only part of it):
1) L-Aspartate <=> 4-Phospho-L-aspartate. ATP + L-Aspartate <=> ADP + 4-Phospho-L-aspartate (R00480, EC 2.7.2.4). Catalysed by aspartate kinase: QAD21_02200.
2) 4-Phospho-L-aspartate <=> L-Aspartate 4-semialdehyde. L-Aspartate 4-semialdehyde + Orthophosphate + NADP+ <=> 4-Phospho-L-aspartate + NADPH + H+ (R02291, EC 1.2.1.11). Catalysed by aspartate-semialdehyde dehydrogenase: QAD21_02205.
3) L-Aspartate 4-semialdehyde <=> L-Homoserine. L-Homoserine + NAD+ <=> L-Aspartate 4-semialdehyde + NADH + H+ (R01773, EC 1.1.1.3). Catalysed by homoserine dehydrogenase: QAD21_09170. Alternatively: L-Homoserine + NADP+ <=> L-Aspartate 4-semialdehyde + NADPH + H+ (R01775, EC 1.1.1.3). Catalysed by homoserine dehydrogenase: QAD21_09170.
4) L-Homoserine <=> O-Succinyl-L-homoserine. Succinyl-CoA + L-Homoserine <=> CoA + O-Succinyl-L-homoserine (R01777, EC 2.3.1.46). Catalysed by homoserine O-acetyltransferase/O-succinyltransferase: QAD21_08290.
5) O-Succinyl-L-homoserine <=> L-Cystathionine. O-Succinyl-L-homoserine + L-Cysteine <=> L-Cystathionine + Succinate (R03260, EC 2.5.1.48). Catalysed by cystathionine gamma-synthase: QAD21_07775.
6) From the product of step 3: L-Homoserine <=> O-Phospho-L-homoserine. ATP + L-Homoserine <=> ADP + O-Phospho-L-homoserine (R01771, EC 2.7.1.39). Catalysed by homoserine kinase: thrB (QAD21_09180).
7) O-Phospho-L-homoserine <=> L-Cystathionine. Reaction R13363.
8) L-Cystathionine <=> L-Homocysteine. L-Cystathionine + H2O <=> L-Homocysteine + Ammonia + Pyruvate (R01286, EC 4.4.1.13). Catalysed by cysteine-S-conjugate beta-lyase: QAD21_23320.
9) L-Homocysteine <=> L-Methionine. 5-Methyltetrahydrofolate + L-Homocysteine <=> Tetrahydrofolate + L-Methionine (R00946, EC 2.1.1.13). Catalysed by 5-methyltetrahydrofolate--homocysteine methyltransferase: metH (QAD21_11780).

Reaction sequence 6 (genes listed for only part of it):
1) 5-Phospho-alpha-D-ribose 1-diphosphate <=> 1-(5-Phospho-D-ribosyl)-ATP. 1-(5-Phospho-D-ribosyl)-ATP + Diphosphate <=> ATP + 5-Phospho-alpha-D-ribose 1-diphosphate (R01071, EC 2.4.2.17). Catalysed by ATP phosphoribosyltransferase: hisG (QAD21_11830).
2) 1-(5-Phospho-D-ribosyl)-ATP <=> Phosphoribosyl-AMP. Reaction R04035.
3) Phosphoribosyl-AMP <=> 5-(5-Phospho-D-ribosylaminoformimino)-1-(5-phosphoribosyl)-imidazole-4-carboxamide. Phosphoribosyl-AMP + H2O <=> 5-(5-Phospho-D-ribosylaminoformimino)-1-(5-phosphoribosyl)-imidazole-4-carboxamide (R04037, EC 3.5.4.19). Catalysed by phosphoribosyl-AMP cyclohydrolase: hisI (QAD21_14695).
4) 5-(5-Phospho-D-ribosylaminoformimino)-1-(5-phosphoribosyl)-imidazole-4-carboxamide <=> N-(5'-Phospho-D-1'-ribulosylformimino)-5-amino-1-(5''-phospho-D-ribosyl)-4-imidazolecarboxamide (R04640, EC 5.3.1.16). Catalysed by phosphoribosyl isomerase A: priA (QAD21_14710).
5) N-(5'-Phospho-D-1'-ribulosylformimino)-5-amino-1-(5''-phospho-D-ribosyl)-4-imidazolecarboxamide <=> D-erythro-1-(Imidazol-4-yl)glycerol 3-phosphate. N-(5'-Phospho-D-1'-ribulosylformimino)-5-amino-1-(5''-phospho-D-ribosyl)-4-imidazolecarboxamide + L-Glutamine <=> D-erythro-1-(Imidazol-4-yl)glycerol 3-phosphate + 1-(5'-Phosphoribosyl)-5-amino-4-imidazolecarboxamide + L-Glutamate (R04558, EC 4.3.2.10). Catalysed by imidazole glycerol-phosphate synthase subunit HisF: hisF (QAD21_14700); imidazole glycerol-phosphate synthase subunit HisH: hisH (QAD21_14720).
6) D-erythro-1-(Imidazol-4-yl)glycerol 3-phosphate <=> 3-(Imidazol-4-yl)-2-oxopropyl phosphate. D-erythro-1-(Imidazol-4-yl)glycerol 3-phosphate <=> 3-(Imidazol-4-yl)-2-oxopropyl phosphate + H2O (R03457, EC 4.2.1.19). Catalysed by imidazoleglycerol-phosphate dehydratase: hisB (QAD21_14725).
7) 3-(Imidazol-4-yl)-2-oxopropyl phosphate <=> L-Histidinol phosphate. Reaction R03243.
8) L-Histidinol phosphate <=> L-Histidinol. L-Histidinol phosphate + H2O <=> L-Histidinol + Orthophosphate (R03013, EC 3.1.3.15). Catalysed by histidinol-phosphatase: hisN (QAD21_17295).
9) L-Histidinol <=> L-Histidinal. L-Histidinol + NAD+ <=> L-Histidinal + NADH + H+ (R03012, EC 1.1.1.23). Catalysed by histidinol dehydrogenase: hisD (QAD21_14735).
10) L-Histidinal <=> L-Histidine. L-Histidinal + H2O + NAD+ <=> L-Histidine + NADH + H+ (R01163, EC 1.1.1.23). Catalysed by histidinol dehydrogenase: hisD.

Reaction sequence 7:
1) ADP <=> dADP. dADP + Thioredoxin disulfide + H2O <=> Thioredoxin + ADP (R02017, EC 1.17.4.1). Catalysed by ribonucleoside-diphosphate reductase alpha chain: nrdE (QAD21_16490); ribonucleoside-diphosphate reductase beta chain: nrdF (QAD21_16480), QAD21_22030.
2) dADP <=> dATP. ATP + dADP <=> ADP + dATP (R01137, EC 2.7.4.6). Catalysed by nucleoside-diphosphate kinase: ndk (QAD21_09910).
3) New starting compound: GDP <=> dGDP. dGDP + Thioredoxin disulfide + H2O <=> GDP + Thioredoxin (R02019, EC 1.17.4.1). Catalysed by ribonucleoside-diphosphate reductase alpha chain: nrdE; ribonucleoside-diphosphate reductase beta chain: nrdF, QAD21_22030.
4) dGDP <=> dGTP. ATP + dGDP <=> ADP + dGTP (R01857, EC 2.7.4.6). Catalysed by nucleoside-diphosphate kinase: ndk.
5) New starting compound: CDP <=> dCDP. dCDP + Thioredoxin disulfide + H2O <=> Thioredoxin + CDP (R02024, EC 1.17.4.1). Catalysed by ribonucleoside-diphosphate reductase alpha chain: nrdE; ribonucleoside-diphosphate reductase beta chain: nrdF, QAD21_22030.
6) dCDP <=> dCTP. ATP + dCDP <=> ADP + dCTP (R02326, EC 2.7.4.6). Catalysed by nucleoside-diphosphate kinase: ndk.
7) New starting compound: UDP <=> dUDP. dUDP + Thioredoxin disulfide + H2O <=> Thioredoxin + UDP (R02018, EC 1.17.4.1). Catalysed by ribonucleoside-diphosphate reductase alpha chain: nrdE; ribonucleoside-diphosphate reductase beta chain: nrdF, QAD21_22030.
8) dUDP <=> dUTP. ATP + dUDP <=> ADP + dUTP (R02331, EC 2.7.4.6). Catalysed by nucleoside-diphosphate kinase: ndk.

Reaction sequence 8 (genes listed for only part of it):
1) L-Aspartate <=> 4-Phospho-L-aspartate. Reaction R00480 (QAD21_02200), as in step 1 of reaction sequence 5.
2) 4-Phospho-L-aspartate <=> L-Aspartate 4-semialdehyde. Reaction R02291 (QAD21_02205), as in step 2 of reaction sequence 5.
3) L-Aspartate 4-semialdehyde <=> (2S,4S)-4-Hydroxy-2,3,4,5-tetrahydrodipicolinate. L-Aspartate 4-semialdehyde + Pyruvate <=> (2S,4S)-4-Hydroxy-2,3,4,5-tetrahydrodipicolinate + H2O (R10147, EC 4.3.3.7). Catalysed by 4-hydroxy-tetrahydrodipicolinate synthase: dapA (QAD21_10515).
4) (2S,4S)-4-Hydroxy-2,3,4,5-tetrahydrodipicolinate <=> 2,3,4,5-Tetrahydrodipicolinate. Reaction R04198 or R04199.
5) 2,3,4,5-Tetrahydrodipicolinate <=> N-Succinyl-2-L-amino-6-oxoheptanedioate. Succinyl-CoA + 2,3,4,5-Tetrahydrodipicolinate + H2O <=> CoA + N-Succinyl-2-L-amino-6-oxoheptanedioate (R04365, EC 2.3.1.117). Catalysed by 2,3,4,5-tetrahydropyridine-2,6-dicarboxylate N-succinyltransferase: dapD (QAD21_16630).
6) N-Succinyl-2-L-amino-6-oxoheptanedioate <=> N-Succinyl-LL-2,6-diaminoheptanedioate. N-Succinyl-LL-2,6-diaminoheptanedioate + 2-Oxoglutarate <=> N-Succinyl-2-L-amino-6-oxoheptanedioate + L-Glutamate (R04475, EC 2.6.1.17). Catalysed by acetylornithine/N-succinyldiaminopimelate aminotransferase: QAD21_14190; N-succinyldiaminopimelate aminotransferase: QAD21_05755.
7) N-Succinyl-LL-2,6-diaminoheptanedioate <=> LL-2,6-Diaminoheptanedioate. N-Succinyl-LL-2,6-diaminoheptanedioate + H2O <=> Succinate + LL-2,6-Diaminoheptanedioate (R02734, EC 3.5.1.18). Catalysed by succinyl-diaminopimelate desuccinylase: dapE (QAD21_16620).
8) LL-2,6-Diaminoheptanedioate <=> meso-2,6-Diaminoheptanedioate (R02735, EC 5.1.1.7). Catalysed by diaminopimelate epimerase: dapF (QAD21_10630).
9) meso-2,6-Diaminoheptanedioate <=> L-Lysine. meso-2,6-Diaminoheptanedioate <=> L-Lysine + CO2 (R00451, EC 4.1.1.20). Catalysed by diaminopimelate decarboxylase: lysA (QAD21_09165).

Reaction sequence 9:
1) UDP <=> dUDP. Reaction R02018 (nrdE, nrdF, QAD21_22030), as in step 7 of reaction sequence 7.
2) dUDP <=> dUTP. Reaction R02331 (ndk), as in step 8 of reaction sequence 7.
3) dUTP <=> dUMP. dUTP + H2O <=> dUMP + Diphosphate (R02100, EC 3.6.1.23). Catalysed by dUTP diphosphatase: dut (QAD21_10805).
4) dUMP <=> dTMP. dUMP + 5,10-Methylenetetrahydrofolate <=> Dihydrofolate + dTMP (R02101, EC 2.1.1.45). Catalysed by thymidylate synthase: QAD21_10485. Alternatively: 5,10-Methylenetetrahydrofolate + dUMP + NADPH + H+ <=> Tetrahydrofolate + dTMP + NADP+ (R06613, EC 2.1.1.148). Catalysed by thymidylate synthase (FAD): thyX (QAD21_10510).
5) dTMP <=> dTDP. ATP + dTMP <=> ADP + dTDP (R02094, EC 2.7.4.9). Catalysed by dTMP kinase: QAD21_17845.
6) dTDP <=> dTTP. ATP + dTDP <=> ADP + dTTP (R02093, EC 2.7.4.6). Catalysed by nucleoside-diphosphate kinase: ndk.

Reaction sequence 10:
1) D-Fructose 6-phosphate <=> D-Glucosamine 6-phosphate. L-Glutamine + D-Fructose 6-phosphate <=> L-Glutamate + D-Glucosamine 6-phosphate (R00768, EC 2.6.1.16). Catalysed by glutamine---fructose-6-phosphate transaminase (isomerizing): glmS (QAD21_08065).
2) D-Glucosamine 6-phosphate <=> alpha-D-Glucosamine 1-phosphate. alpha-D-Glucosamine 1-phosphate <=> D-Glucosamine 6-phosphate (R02060, EC 5.4.2.10). Catalysed by phosphoglucosamine mutase: glmM (QAD21_08035).
3) alpha-D-Glucosamine 1-phosphate <=> N-Acetyl-alpha-D-glucosamine 1-phosphate. Acetyl-CoA + alpha-D-Glucosamine 1-phosphate <=> CoA + N-Acetyl-alpha-D-glucosamine 1-phosphate (R05332, EC 2.3.1.157). Catalysed by bifunctional UDP-N-acetylglucosamine pyrophosphorylase / glucosamine-1-phosphate N-acetyltransferase: glmU (QAD21_07290).
4) N-Acetyl-alpha-D-glucosamine 1-phosphate <=> UDP-N-acetyl-alpha-D-glucosamine. UTP + N-Acetyl-alpha-D-glucosamine 1-phosphate <=> Diphosphate + UDP-N-acetyl-alpha-D-glucosamine (R00416, EC 2.7.7.23). Catalysed by bifunctional UDP-N-acetylglucosamine pyrophosphorylase / glucosamine-1-phosphate N-acetyltransferase: glmU.
5) UDP-N-acetyl-alpha-D-glucosamine <=> UDP-N-acetyl-3-(1-carboxyvinyl)-D-glucosamine. Phosphoenolpyruvate + UDP-N-acetyl-alpha-D-glucosamine <=> UDP-N-acetyl-3-(1-carboxyvinyl)-D-glucosamine + Orthophosphate (R00660, EC 2.5.1.7). Catalysed by UDP-N-acetylglucosamine 1-carboxyvinyltransferase: murA (QAD21_09285).
6) UDP-N-acetyl-3-(1-carboxyvinyl)-D-glucosamine <=> UDP-N-acetylmuramate. UDP-N-acetylmuramate + NAD+ <=> UDP-N-acetyl-3-(1-carboxyvinyl)-D-glucosamine + NADH + H+ (R03191, EC 1.3.1.98). Catalysed by UDP-N-acetylmuramate dehydrogenase: QAD21_03505. Alternatively: UDP-N-acetylmuramate + NADP+ <=> UDP-N-acetyl-3-(1-carboxyvinyl)-D-glucosamine + NADPH + H+ (R03192, EC 1.3.1.98). Catalysed by UDP-N-acetylmuramate dehydrogenase: QAD21_03505.

Reaction sequence 11:
1) L-Glutamate <=> N-Acetyl-L-glutamate. Acetyl-CoA + L-Glutamate <=> CoA + N-Acetyl-L-glutamate (R00259, EC 2.3.1.1). Catalysed by amino-acid N-acetyltransferase: QAD21_10545; glutamate N-acetyltransferase / amino-acid N-acetyltransferase: argJ (QAD21_14200); N-acetylglutamate synthase: QAD21_03000.
2) N-Acetyl-L-glutamate <=> N-Acetyl-L-glutamate 5-phosphate. ATP + N-Acetyl-L-glutamate <=> ADP + N-Acetyl-L-glutamate 5-phosphate (R02649, EC 2.7.2.8). Catalysed by acetylglutamate kinase: argB (QAD21_14195).
3) N-Acetyl-L-glutamate 5-phosphate <=> N-Acetyl-L-glutamate 5-semialdehyde. N-Acetyl-L-glutamate 5-semialdehyde + Orthophosphate + NADP+ <=> N-Acetyl-L-glutamate 5-phosphate + NADPH + H+ (R03443, EC 1.2.1.38). Catalysed by N-acetyl-gamma-glutamyl-phosphate reductase: argC (QAD21_14205).
4) N-Acetyl-L-glutamate 5-semialdehyde <=> N-Acetylornithine. N-Acetylornithine + 2-Oxoglutarate <=> N-Acetyl-L-glutamate 5-semialdehyde + L-Glutamate (R02283, EC 2.6.1.11). Catalysed by acetylornithine/N-succinyldiaminopimelate aminotransferase: QAD21_14190.
5) N-Acetylornithine <=> L-Ornithine. N-Acetylornithine + H2O <=> Acetate + L-Ornithine (R00669, EC 3.5.1.16). Catalysed by acetylornithine deacetylase: QAD21_19900. Alternatively: N-Acetylornithine + L-Glutamate <=> L-Ornithine + N-Acetyl-L-glutamate (R02282, EC 2.3.1.35). Catalysed by glutamate N-acetyltransferase / amino-acid N-acetyltransferase: argJ.

Reaction sequence 12:
1) UMP <=> UDP. ATP + UMP <=> ADP + UDP (R00158, EC 2.7.4.22). Catalysed by uridylate kinase: pyrH (QAD21_10160).
2) UDP <=> UTP. ATP + UDP <=> ADP + UTP (R00156, EC 2.7.4.6). Catalysed by nucleoside-diphosphate kinase: ndk.
3) UTP <=> CTP. ATP + UTP + Ammonia <=> ADP + Orthophosphate + CTP (R00571, EC 6.3.4.2). Catalysed by CTP synthase: QAD21_14100. Alternatively: ATP + UTP + L-Glutamine + H2O <=> ADP + Orthophosphate + CTP + L-Glutamate (R00573, EC 6.3.4.2). Catalysed by CTP synthase: QAD21_14100.
4) CTP <=> CDP. ATP + CDP <=> ADP + CTP (R00570, EC 2.7.4.6). Catalysed by nucleoside-diphosphate kinase: ndk.

Reaction sequence 13:
1) beta-D-Glucose 6-phosphate <=> D-Glucono-1,5-lactone 6-phosphate. beta-D-Glucose 6-phosphate + NADP+ <=> D-Glucono-1,5-lactone 6-phosphate + NADPH + H+ (R02736, EC 1.1.1.363, 1.1.1.49). Catalysed by glucose-6-phosphate 1-dehydrogenase: zwf (QAD21_11450), QAD21_20120. Alternatively: beta-D-Glucose 6-phosphate + NAD+ <=> D-Glucono-1,5-lactone 6-phosphate + NADH + H+ (R10907, EC 1.1.1.363). Catalysed by glucose-6-phosphate 1-dehydrogenase: zwf, QAD21_20120.
2) D-Glucono-1,5-lactone 6-phosphate <=> 6-Phospho-D-gluconate. D-Glucono-1,5-lactone 6-phosphate + H2O <=> 6-Phospho-D-gluconate (R02035, EC 3.1.1.31). Catalysed by 6-phosphogluconolactonase: pgl (QAD21_11440).
3) 6-Phospho-D-gluconate <=> D-Ribulose 5-phosphate. 6-Phospho-D-gluconate + NADP+ <=> D-Ribulose 5-phosphate + CO2 + NADPH + H+ (R01528, EC 1.1.1.44). Catalysed by 6-phosphogluconate dehydrogenase: gndA (QAD21_13795). Alternatively: 6-Phospho-D-gluconate + NAD+ <=> D-Ribulose 5-phosphate + CO2 + NADH + H+ (R10221, EC 1.1.1.343). Catalysed by 6-phosphogluconate dehydrogenase: gndA.

Reaction sequence 14:
1) L-Aspartate <=> Iminoaspartate. L-Aspartate + Oxygen <=> Iminoaspartate + Hydrogen peroxide (R00481, EC 1.4.3.16). Catalysed by L-aspartate oxidase: nadB (QAD21_22425).
2) Iminoaspartate <=> Quinolinate. Quinolinate + 2 H2O + Orthophosphate <=> Iminoaspartate + Glycerone phosphate (R04292, EC 2.5.1.72). Catalysed by quinolinate synthase: nadA (QAD21_14765).
3) Quinolinate <=> Nicotinate D-ribonucleotide. Nicotinate D-ribonucleotide + Diphosphate + CO2 <=> Quinolinate + 5-Phospho-alpha-D-ribose 1-diphosphate (R03348, EC 2.4.2.19). Catalysed by nicotinate-nucleotide pyrophosphorylase (carboxylating): nadC (QAD21_14760).
4) Nicotinate D-ribonucleotide <=> Deamino-NAD+. ATP + Nicotinate D-ribonucleotide <=> Diphosphate + Deamino-NAD+ (R03005, EC 2.7.7.18). Catalysed by nicotinate-nucleotide adenylyltransferase: nadD (QAD21_16040).

The pathway described above: Metabolic pathways - Gordonia sp. SMJS1
KEGG pathway gos01100
Class: Pathway map
